A KEGG organism pathway
Organism: Bifidobacterium longum NCC2705 (Prokaryotes > Bacteria > Actinomycetota > Bifidobacterium)
Genes are placed on KEGG's reference pathway by orthology. The organism may not use every step.

[Genes]
- nth (BL0393): endonuclease III [K10773; EC 3.2.2.-, 4.2.99.18]
- ung (BL1812): uracil-DNA glycosylase [K03648; EC 3.2.2.27]
- mutY (BL1207): probable A/G-specific adenine glycosylase [K03575; EC 3.2.2.31]
- tag (BL0979): DNA-3-methyladenine glycosylase I [K01246; EC 3.2.2.20]
- BL1391: possible exodeoxyribonuclease [K01142; EC 3.1.11.2]
- BL0757: probable endonuclease IV [K01151; EC 3.1.21.2]
- polA (BL0985): DNA polymerase I [K02335; EC 2.7.7.7]
- ligA (BL0052): LigA [K01972; EC 6.5.1.2]

This pathway is Base excision repair - Bifidobacterium longum NCC2705.
KEGG pathway blo03410
Class: Genetic Information Processing > Replication and repair
